One subsystem of Path2Models BMID000000142476, a genome-scale metabolic model of Myxococcus stipitatus (strain DSM 14675 / JCM 12634 / Mx s8): 31 reactions and 36 genes.
The model assigns no subsystems; reactions are grouped by the KEGG pathway of their KEGG reaction, so a group may be only a fragment of its pathway. Arrows are two-way because the pipeline did not curate directions.

- H2O + L-glutamine zwitterion + 5-phosphoribosyl diphosphate ⇌ diphosphate(3-) + 5-phosphonato-D-ribosylaminium(1-) + L-glutamate in the intracellular. 5-phosphoribosylamine:diphosphate phospho-alpha-D-ribosyltransferase (glutamate-amidating) (EC 2.4.2.14), encoded by MYSTI_01146.
- H2O + 2 ATP + L-glutamine zwitterion + bicarbonate ⇌ 2 H(+) + carbamoyl phosphate(2-) + 2 ADP + L-glutamate + phosphate in the intracellular. hydrogen-carbonate:L-glutamine amido-ligase (ADP-forming, carbamate-phosphorylating) (EC 6.3.5.5), encoded by MYSTI_04461 or MYSTI_04544.
- H(+) + N-carbamoyl-L-aspartate(2-) + phosphate ⇌ carbamoyl phosphate(2-) + L-aspartate(1-) in the intracellular. carbamoyl-phosphate:L-aspartate carbamoyltransferase (EC 2.1.3.2), encoded by MYSTI_04463.
- H(+) + IMP(2-) + L-aspartate(1-) + GTP ⇌ 2 H(+) + GDP(2-) + N(6)-(1,2-dicarboxylatoethyl)-AMP(4-) + phosphate in the intracellular. IMP:L-aspartate ligase (GDP-forming) (EC 6.3.4.4), encoded by MYSTI_03010.
- AMP + fumarate(2-) ⇌ N(6)-(1,2-dicarboxylatoethyl)-AMP(4-) in the intracellular. N6-(1,2-dicarboxyethyl)AMP AMP-lyase (fumarate-forming) (EC 4.3.2.2), encoded by MYSTI_02374.
- H2O + ATP + L-glutamine zwitterion + L-aspartate(1-) ⇌ H(+) + diphosphate(3-) + AMP + L-asparagine zwitterion + L-glutamate in the intracellular. L-aspartate:L-glutamine amido-ligase (AMP-forming) (EC 6.3.5.4), encoded by MYSTI_00297 or MYSTI_03214 or MYSTI_04285 or MYSTI_05692 or MYSTI_03968 or MYSTI_03969.
- NH4(+) + L-aspartate(1-) ⇌ L-asparagine zwitterion + H2O in the intracellular. L-Asparagine amidohydrolase (EC 3.5.1.1, 3.5.1.38, 3.5.5.4), encoded by MYSTI_04285 or MYSTI_05692 or MYSTI_00297 or MYSTI_03214.
- H(+) + diphosphate(3-) + AMP + L-asparagine zwitterion ⇌ NH4(+) + ATP + L-aspartate(1-) in the intracellular. L-aspartate:ammonia ligase (AMP-forming) (EC 6.3.1.1, 6.3.5.4), encoded by MYSTI_00297 or MYSTI_03214 or MYSTI_04285 or MYSTI_05692.
- H(+) + L-aspartate(1-) ⇌ CO(2) + L-alanine zwitterion in the intracellular. L-aspartate 4-carboxy-lyase (L-alanine-forming) (EC 4.1.1.12), encoded by MYSTI_04286.
- pyruvate + glycine ⇌ L-alanine zwitterion + glyoxylate in the intracellular. L-Alanine:glyoxylate aminotransferase (EC 2.6.1.44), encoded by MYSTI_00252 or MYSTI_03806.
- H2O + L-alanine zwitterion + NAD(+) ⇌ H(+) + NADH(2-) + NH4(+) + pyruvate in the intracellular. L-Alanine:NAD+ oxidoreductase (deaminating) (EC 1.4.1.1), encoded by MYSTI_03806 or MYSTI_00252.
- 2 H(+) + NADH(2-) + succinate(2-) ⇌ 4-oxobutanoate + H2O + NAD(+) in the intracellular. Succinate-semialdehyde:NAD+ oxidoreductase (EC 1.2.1.16, 1.2.1.24), encoded by MYSTI_00584.
- H(+) + NADH(2-) + 2-oxoglutarate + L-glutamine zwitterion ⇌ NAD(+) + 2 L-glutamate in the intracellular. L-glutamate:NAD+ oxidoreductase (transaminating) (EC 1.4.1.14), encoded by MYSTI_03968 or MYSTI_03969 or MYSTI_00520 or MYSTI_04546 or MYSTI_04838 or MYSTI_06487 or MYSTI_00297 or MYSTI_03214.
- oxaloacetate + L-glutamate ⇌ 2-oxoglutarate + L-aspartate(1-) in the intracellular. L-Aspartate:2-oxoglutarate aminotransferase (EC 2.6.1.1), encoded by MYSTI_00520 or MYSTI_04546.
- H(+) + 2-oxoglutarate + L-glutamine zwitterion + NADPH ⇌ NADP(+) + 2 L-glutamate in the intracellular. L-Glutamate:NADP+ oxidoreductase (transaminating) (EC 1.4.1.13), encoded by MYSTI_03968 or MYSTI_03969 or MYSTI_00520 or MYSTI_04546 or MYSTI_04838 or MYSTI_06487 or MYSTI_00297 or MYSTI_03214.
- H2O + NAD(+) + L-glutamate ⇌ H(+) + NADH(2-) + NH4(+) + 2-oxoglutarate in the intracellular. L-glutamate:NAD+ oxidoreductase (deaminating) (EC 1.4.1.2, 1.4.1.3, 1.4.1.4), encoded by MYSTI_04838 or MYSTI_06487 or MYSTI_00520 or MYSTI_03968 or MYSTI_03969 or MYSTI_04546.
- H2O + NADP(+) + L-glutamate ⇌ H(+) + NH4(+) + 2-oxoglutarate + NADPH in the intracellular. L-Glutamate:NADP+ oxidoreductase (deaminating) (EC 1.4.1.13, 1.4.1.2, 1.4.1.3, 1.4.1.4), encoded by MYSTI_04838 or MYSTI_06487 or MYSTI_00520 or MYSTI_03968 or MYSTI_03969 or MYSTI_04546.
- 4-oxobutanoate + L-glutamate ⇌ 4-aminobutanoate + 2-oxoglutarate in the intracellular. 4-aminobutanoate:2-oxoglutarate aminotransferase (EC 2.6.1.19), encoded by MYSTI_01994.
- H(+) + L-glutamate ⇌ CO(2) + 4-aminobutanoate in the intracellular. L-glutamate 1-carboxy-lyase (4-aminobutanoate-forming) (EC 4.1.1.15, 4.1.1.19), encoded by MYSTI_01773.
- 4-oxobutanoate + L-alanine zwitterion ⇌ 4-aminobutanoate + pyruvate in the intracellular. 4-aminobutyrate transaminase (pyruvate dependent) (EC 2.6.1.-, 2.6.1.96), encoded by MYSTI_01994.
- pyruvate + L-glutamate ⇌ 2-oxoglutarate + L-alanine zwitterion in the intracellular. L-Alanine:2-oxoglutarate aminotransferase (EC 2.6.1.2), encoded by MYSTI_00252 or MYSTI_03806 or MYSTI_00520 or MYSTI_04546.
- pyruvate + L-aspartate(1-) ⇌ L-alanine zwitterion + oxaloacetate in the intracellular. L-alanine:oxaloacetate aminotransferase (EC 2.6.1.12), encoded by MYSTI_00252 or MYSTI_03806.
- H2O + dioxygen + L-aspartate(1-) ⇌ NH4(+) + hydrogen peroxide + oxaloacetate in the intracellular. L-Aspartic acid:oxygen oxidoreductase (deaminating) (EC 1.4.3.15, 1.4.3.16, 1.4.3.2), encoded by MYSTI_05079.
- H(+) + L-glutamine zwitterion + ADP + phosphate ⇌ NH4(+) + ATP + L-glutamate in the intracellular. L-Glutamate:ammonia ligase (ADP-forming) (EC 6.3.1.2), encoded by MYSTI_00925 or MYSTI_06221 or MYSTI_03559 or MYSTI_05519.
- H2O + L-glutamine zwitterion ⇌ NH4(+) + L-glutamate in the intracellular. L-Glutamine amidohydrolase (EC 1.4.1.13, 1.4.7.1, 3.5.1.2, 3.5.1.38, 4.3.3.6, 6.3.5.4, 6.3.5.5), encoded by MYSTI_03559 or MYSTI_05519 or MYSTI_00925 or MYSTI_06221.
- 2 H2O + (S)-1-pyrroline-5-carboxylate + NAD(+) ⇌ H(+) + NADH(2-) + L-glutamate in the intracellular. (S)-1-pyrroline-5-carboxylate:NAD+ oxidoreductase (EC 1.5.1.-, 1.5.1.12), encoded by MYSTI_01995 or MYSTI_06503.
- 2 H2O + (S)-1-pyrroline-5-carboxylate + NADP(+) ⇌ H(+) + NADPH + L-glutamate in the intracellular. (S)-1-pyrroline-5-carboxylate:NADP+ oxidoreductase (EC 1.5.1.12), encoded by MYSTI_01995 or MYSTI_06503.
- L-glutamine zwitterion + beta-D-fructofuranose 6-phosphate(2-) ⇌ 2-ammonio-2-deoxy-D-glucopyranose 6-phosphate(1-) + L-glutamate in the intracellular. L-glutamine:D-fructose-6-phosphate isomerase (deaminating) (EC 2.6.1.16), encoded by MYSTI_01404 or MYSTI_07249 or MYSTI_02105 or MYSTI_04599 or MYSTI_05758.
- 2 H(+) + succinate(2-) + NADPH ⇌ 4-oxobutanoate + H2O + NADP(+) in the intracellular. Succinate-semialdehyde:NADP+ oxidoreductase (EC 1.2.1.16, 1.2.1.79), encoded by MYSTI_00584.
- H(+) + diphosphate(3-) + AMP + (N(omega)-L-arginino)succinate(1-) ⇌ L-citrulline zwitterion + ATP + L-aspartate(1-) in the intracellular. L-Citrulline:L-aspartate ligase (AMP-forming) (EC 6.3.4.5), encoded by MYSTI_05597.
- L-argininium(1+) + fumarate(2-) ⇌ (N(omega)-L-arginino)succinate(1-) in the intracellular. 2-(Nomega-L-arginino)succinate arginine-lyase (fumarate-forming) (EC 4.3.2.1), encoded by MYSTI_05596.

Genes: MYSTI_01146, MYSTI_02374, MYSTI_03010, MYSTI_04461, MYSTI_04544, MYSTI_04463, MYSTI_00297, MYSTI_03214, MYSTI_04285, MYSTI_05692, MYSTI_03968, MYSTI_03969, MYSTI_04286, MYSTI_05079, MYSTI_00520, MYSTI_04546, MYSTI_05597, MYSTI_05596, MYSTI_00252, MYSTI_03806, MYSTI_00584, MYSTI_04838, MYSTI_06487, MYSTI_01994, MYSTI_01773, MYSTI_00925, MYSTI_06221, MYSTI_03559, MYSTI_05519, MYSTI_01995, MYSTI_06503, MYSTI_01404, MYSTI_07249, MYSTI_02105, MYSTI_04599, MYSTI_05758

Subsystem: Alanine, aspartate and glutamate metabolism